Arginine and proline metabolism in Parafilimonas terrae
Subsystem of 1465490.0 (lanl/friendlyNets), a genome-scale metabolic model of Parafilimonas terrae. It holds 25 reactions and 65 genes.
The model file names no subsystems; reactions are grouped by the subsystem or pathway that their identifiers have in BiGG, VMH, KEGG or MetaCyc, so a group may be only a fragment of its pathway.

- Creatinine + H2O + H+ <-> N-Methylhydantoin + NH3 in the cytosol. Creatinine iminohydrolase (EC 3.5.4.1, 3.5.4.21), encoded by MBE7200563.1 or MBE7202725.1 or MBE7200668.1.
- 2 H2O + ATP + N-Methylhydantoin -> N-Carbamoylsarcosine + ADP + Phosphate + 2 H+ in the cytosol. N-Methylimidazolidine-2,4-dione amidohydrolase (ATP-hydrolysing) (EC 3.5.2.14), encoded by MBE7197132.1 or MBE7202972.1 or MBE7202647.1 or MBE7202648.1 or MBE7204594.1 or MBE7197131.1 or MBE7202971.1.
- 2,5-Dioxopentanoate + NH3 -> 1-Pyrroline-4-hydroxy-2-carboxylate + H2O + H+ in the cytosol. 1-Pyrroline-4-hydroxy-2-carboxylate aminohydrolase (decyclizing) (EC 3.5.4.22), encoded by MBE7197038.1.
- L-Arginine + H+ -> Agmatine + CO2 in the cytosol. L-arginine carboxy-lyase (agmatine-forming) (EC 4.1.1.19), encoded by MBE7201603.1.
- H2O + Agmatine -> Urea + Putrescine in the cytosol. Agmatine amidinohydrolase (EC 3.5.3.11), encoded by MBE7198803.1 or MBE7199728.1.
- H2O + N-Acetylornithine <-> Acetate + Ornithine in the cytosol. N2-Acetyl-L-ornithine amidohydrolase (EC 3.5.1.14, 3.5.1.16), encoded by MBE7198804.1 or MBE7199729.1 or MBE7199404.1 or MBE7201480.1 or MBE7201424.1 or MBE7203450.1.
- N-Acetyl-L-citrulline + H2O <-> Acetate + Citrulline in the cytosol. N-acetyl-L-citrulline amidohydrolase (EC 3.5.1.16), encoded by MBE7201424.1 or MBE7203450.1 or MBE7198804.1 or MBE7199729.1 or MBE7199404.1 or MBE7201480.1.
- N-Acetylornithine + L-Glutamate <-> Ornithine + N-Acetyl-L-glutamate in the cytosol. N2-Acetyl-L-ornithine:L-glutamate N-acetyltransferase (EC 2.3.1.35), encoded by MBE7199367.1 or MBE7197735.1 or MBE7200988.1.
- Ornithine + H+ -> CO2 + Putrescine in the cytosol. L-ornithine carboxy-lyase (putrescine-forming) (EC 4.1.1.17), encoded by MBE7199341.1 or MBE7199129.1 or MBE7201603.1 or MBE7202996.1.
- Ornithine -> NH3 + L-Proline in the cytosol. L-ornithine ammonia-lyase (cyclizing; L-proline-forming) (EC 4.3.1.12), encoded by MBE7199534.1.
- FAD + L-Proline <-> 1-Pyrroline-5-carboxylate + FADH2 in the cytosol. Proline dehydrogenase (EC 1.5.99.8), encoded by MBE7198002.1.
- NADP + L-Proline <-> NADPH + 2 H+ + 1-Pyrroline-5-carboxylate in the cytosol. L-Proline:NADP+ 5-oxidoreductase (EC 1.5.1.2), encoded by MBE7199364.1 or MBE7197731.1 or MBE7199210.1 or MBE7199297.1.
- NAD + L-Proline <-> NADH + 2 H+ + 1-Pyrroline-5-carboxylate in the cytosol. L-Proline:NAD+ 5-oxidoreductase (EC 1.5.1.2), encoded by MBE7199364.1 or MBE7197731.1 or MBE7199210.1 or MBE7199297.1.
- O2 + 2-Oxoglutarate + L-Proline -> trans-4-Hydroxy-L-proline + CO2 + Succinate in the cytosol. L-Proline,2-oxoglutarate:oxygen oxidoreductase (4-hydroxylating) (EC 1.14.11.2, 1.14.11.57), encoded by MBE7204739.1.
- Ornithine + Carbamoylphosphate -> Citrulline + Phosphate + H+ in the cytosol. Carbamoyl-phosphate:L-ornithine carbamoyltransferase (EC 2.1.3.3), encoded by MBE7202728.1.
- ATP + N-Acetyl-L-glutamate <-> n-acetylglutamyl-phosphate + ADP in the cytosol. ATP:N-acetyl-L-glutamate 5-phosphotransferase (EC 2.7.2.8), encoded by MBE7202249.1 or MBE7204795.1.
- NADPH + H+ + n-acetylglutamyl-phosphate -> 2-Acetamido-5-oxopentanoate + NADP + Phosphate in the cytosol. N-acetyl-L-glutamate-5-semialdehyde:NADP+ 5-oxidoreductase (phosphrylating) (EC 1.2.1.38), encoded by MBE7199681.1.
- 4-Aminobutanal + H2O + NADP -> GABA + NADPH + 2 H+ in the cytosol. 4-Aminobutyraldehyde:NAD+ oxidoreductase (EC 1.2.1.3), encoded by MBE7203752.1 or MBE7202616.1 or MBE7198771.1 or MBE7198392.1 or MBE7200380.1.
- H2O + NAD + 4-Aminobutanal -> NADH + 2 H+ + GABA in the cytosol. 4-aminobutanal:NAD+ 1-oxidoreductase (EC 1.2.1.-, 1.2.1.19, 1.2.1.3), encoded by MBE7203752.1 or MBE7202616.1 or MBE7198771.1 or MBE7198392.1 or MBE7200380.1.
- Allophanate + H2O + 3 H+ -> 2 CO2 + 2 NH3 in the cytosol. Urea-1-carboxylate amidohydrolase (EC 3.5.1.54), encoded by MBE7198218.1 or MBE7200300.1 or (MBE7196835.1 and MBE7196836.1).
- ATP + L-Glutamate -> L-Glutamyl 5-phosphate + ADP in the cytosol. ATP:L-glutamate 5-phosphotransferase (EC 2.7.2.11), encoded by MBE7198839.1 or MBE7199161.1 or MBE7203791.1 or MBE7196926.1 or MBE7204698.1 or MBE7199413.1.
- NADPH + H+ + L-Glutamyl 5-phosphate -> L-Glutamate5-semialdehyde + NADP + Phosphate in the cytosol. L-glutamate-5-semialdehyde:NADP+ 5-oxidoreductase (phosphorylating) (EC 1.2.1.41), encoded by MBE7196925.1 or MBE7200142.1 or MBE7203792.1 or MBE7199162.1 or MBE7204697.1.
- H2O + NAD + L-Glutamate5-semialdehyde -> NADH + L-Glutamate + 2 H+ in the cytosol. L-Glutamate 5-semialdehyde:NAD+ oxidoreductase (EC 1.2.1.88, 1.5.1.12), encoded by MBE7198002.1.
- Acetyl-CoA + L-Glutamate -> N-Acetyl-L-glutamate + CoA + H+ in the cytosol. Acetyl-CoA:L-glutamate N-acetyltransferase (EC 2.3.1.1), encoded by MBE7199367.1 or MBE7197735.1 or MBE7200988.1 or MBE7202995.1 or MBE7204837.1 or MBE7201902.1 or MBE7202137.1 or MBE7199143.1 or MBE7198888.1 or MBE7204083.1 or MBE7198841.1.
- L-Glutamate5-semialdehyde -> H2O + H+ + 1-Pyrroline-5-carboxylate in the cytosol. L-glutamate 5-semialdehyde dehydratase (spontaneous), no gene assigned.